One subsystem of 1382924.3 (emmamglass/PATHGENN), a genome-scale metabolic model of Helicobacter pylori oki422: 35 reactions.
The model file names no subsystems; reactions are grouped by the subsystem or pathway that their identifiers have in BiGG, VMH, KEGG or MetaCyc, so a group may be only a fragment of its pathway.

1. L-cysteine transport via diffusion (extracellular to periplasm)
   L-Cysteine [extracellular] → L-Cysteine [cytosol]

2. Hypoxanthine transport via diffusion (extracellular to periplasm)
   HYXN [extracellular] → HYXN [cytosol]

3. Trans-Rxnbwi-115362.Ce.Maizeexp.Val_Val
   L-Valine [extracellular] → L-Valine [cytosol]

4. cytosine transport via diffusion (extracellular to periplasm)
   Cytosine [extracellular] → Cytosine [cytosol]

5. tryptophan uptake
   L-Tryptophan [extracellular] → L-Tryptophan [cytosol]

6. Folate Transport (Plasma Membrane)
   Folate [extracellular] → Folate [cytosol]

7. L-isoleucine transport via diffusion (extracellular to periplasm)
   L-Isoleucine [extracellular] → L-Isoleucine [cytosol]

8. Pantothenate transport via diffusion (extracellular to periplasm)
   PAN [extracellular] → PAN [cytosol]

9. magnesium transport in/out via permease (no H+), EC 1.A.35.-.-
   Mg [extracellular] → Mg [cytosol]

10. Vitamin B6 Transport (Plasma Membrane)
   Pyridoxol [extracellular] → Pyridoxol [cytosol]

11. L-methionine transport via diffusion (extracellular to periplasm)
   L-Methionine [extracellular] → L-Methionine [cytosol]

12. L-leucine transport via diffusion (extracellular to periplasm)
   L-Leucine [extracellular] → L-Leucine [cytosol]

13. Potassium uptake, EC 1.A.1.-.-
   K+ [extracellular] → K+ [cytosol]

14. L-threonine transport via diffusion (extracellular to periplasm)
   L-Threonine [extracellular] → L-Threonine [cytosol]

15. TRANS-RXN0-240.cp
   BIOT [extracellular] → BIOT [cytosol]

16. manganese transport in via permease (no H+)
   Mn2+ [extracellular] → Mn2+ [cytosol]

17. cobalt (Co+2) transport via diffusion (extracellular to periplasm)
   Co2+ [extracellular] → Co2+ [cytosol]

18. L-arginine transport via diffusion (extracellular to periplasm)
   L-Arginine [extracellular] → L-Arginine [cytosol]

19. L-tyrosine transport via diffusion (extracellular to periplasm)
   L-Tyrosine [extracellular] → L-Tyrosine [cytosol]

20. Nicotinamide Transport
   Nicotinamide [extracellular] → Nicotinamide [cytosol]

21. phosphate transport via diffusion (extracellular to periplasm)
   Phosphate [extracellular] → Phosphate [cytosol]

22. Na+/Proline-L Symporter
   L-Proline [extracellular] + Na+ [extracellular] → Na+ [cytosol] + L-Proline [cytosol]

23. L-proline transport via diffusion (extracellular to periplasm)
   L-Proline [extracellular] → L-Proline [cytosol]

24. L-histidine transport via diffusion (extracellular to periplasm)
   L-Histidine [extracellular] → L-Histidine [cytosol]

25. Riboflavin permease
   Riboflavin [extracellular] → Riboflavin [cytosol]

26. calcium (Ca+2) transport via diffusion (extracellular to periplasm)
   Ca2+ [extracellular] → Ca2+ [cytosol]

27. chloride (Cl-1) transport via diffusion (extracellular to periplasm)
   Cl- [extracellular] → Cl- [cytosol]

28. L-lysine transport via diffusion (extracellular to periplasm)
   L-Lysine [extracellular] → L-Lysine [cytosol]

29. Trans-Rxnbwi-115362.Ce.Maizeexp.Asn_Asn
   L-Asparagine [extracellular] → L-Asparagine [cytosol]

30. L-phenylalanine transport via diffusion (extracellular to periplasm)
   L-Phenylalanine [extracellular] → L-Phenylalanine [cytosol]

31. aspartate-glutamate peroxisomal shuttle
   L-Glutamate [extracellular] + L-Aspartate [extracellular] → L-Glutamate [cytosol] + L-Aspartate [cytosol]

32. Trans-Rxnbwi-115362.Ce.Maizeexp.Gly_Gly
   Glycine [extracellular] → Glycine [cytosol]

33. L-glutamine transport via diffusion (extracellular to periplasm)
   L-Glutamine [extracellular] → L-Glutamine [cytosol]

34. glucose transport via diffusion (extracellular to periplasm)
   D-Glucose [extracellular] → D-Glucose [cytosol]

35. L-serine transport via diffusion (extracellular to periplasm)
   L-Serine [extracellular] → L-Serine [cytosol]

Subsystem: Transport